Glycine, serine and threonine metabolism in Pseudomonas putida OUS82
Subsystem of Pseudomonas_putida_OUS82_RAST_fbamodel_SEED_model (opencobra/COBRA.papers), a genome-scale metabolic model of Pseudomonas putida OUS82. It holds 28 reactions and 59 genes.
The model file names no subsystems; reactions are grouped by the subsystem or pathway that their identifiers have in BiGG, VMH, KEGG or MetaCyc, so a group may be only a fragment of its pathway.

- ATP + L-Aspartate ⇌ ADP + 4-Phospho-L-aspartate in the cytosol_0. ATP:L-aspartate 4-phosphotransferase (EC 2.7.2.4), encoded by Pseudomonas_putida_OUS82.RAST.CDS.3540.
- NADPH + H+ + 4-Phospho-L-aspartate → NADP + Phosphate + L-Aspartate4-semialdehyde in the cytosol_0. L-Aspartate-4-semialdehyde:NADP+ oxidoreductase (phosphorylating) (EC 1.2.1.11), encoded by Pseudomonas_putida_OUS82.RAST.CDS.914 or Pseudomonas_putida_OUS82.RAST.CDS.4549.
- NAD + L-Homoserine ⇌ NADH + H+ + L-Aspartate4-semialdehyde in the cytosol_0. L-Homoserine:NAD+ oxidoreductase (EC 1.1.1.3), encoded by Pseudomonas_putida_OUS82.RAST.CDS.6148.
- NADP + L-Homoserine ⇌ NADPH + H+ + L-Aspartate4-semialdehyde in the cytosol_0. L-Homoserine:NADP+ oxidoreductase (EC 1.1.1.3), encoded by Pseudomonas_putida_OUS82.RAST.CDS.6148.
- ATP + Glycerate → ADP + H+ + 3-Phosphoglycerate in the cytosol_0. ATP:(R)-glycerate 3-phosphotransferase (EC 2.7.1.31), encoded by (Pseudomonas_putida_OUS82.RAST.CDS.1435 or Pseudomonas_putida_OUS82.RAST.CDS.3110) or Pseudomonas_putida_OUS82.RAST.CDS.1539.
- NAD + 3-Phosphoglycerate ⇌ NADH + H+ + 3-Phosphonooxypyruvate in the cytosol_0. 3-Phospho-D-glycerate:NAD+ 2-oxidoreductase (EC 1.1.1.95), encoded by Pseudomonas_putida_OUS82.RAST.CDS.3900 or Pseudomonas_putida_OUS82.RAST.CDS.5704 or Pseudomonas_putida_OUS82.RAST.CDS.5858 or Pseudomonas_putida_OUS82.RAST.CDS.4985 or Pseudomonas_putida_OUS82.RAST.CDS.3127 or Pseudomonas_putida_OUS82.RAST.CDS.2711.
- 2-Oxoglutarate + phosphoserine ⇌ L-Glutamate + 3-Phosphonooxypyruvate in the cytosol_0. 3-Phosphoserine:2-oxoglutarate aminotransferase (EC 2.6.1.52), encoded by Pseudomonas_putida_OUS82.RAST.CDS.3720.
- H2O + O2 + Sarcosine → H2O2 + Glycine + Formaldehyde in the cytosol_0. Sarcosine:oxygen oxidoreductase (demethylating) (EC 1.5.3.1), encoded by ((Pseudomonas_putida_OUS82.RAST.CDS.4959 or Pseudomonas_putida_OUS82.RAST.CDS.2557 or Pseudomonas_putida_OUS82.RAST.CDS.1976 or Pseudomonas_putida_OUS82.RAST.CDS.2170) and (Pseudomonas_putida_OUS82.RAST.CDS.2172 or Pseudomonas_putida_OUS82.RAST.CDS.4961)) or (Pseudomonas_putida_OUS82.RAST.CDS.2173 or Pseudomonas_putida_OUS82.RAST.CDS.4962) or (Pseudomonas_putida_OUS82.RAST.CDS.4960 or Pseudomonas_putida_OUS82.RAST.CDS.2171).
- H2O + Glycine + 5-10-Methylenetetrahydrofolate ⇌ L-Serine + Tetrahydrofolate in the cytosol_0. 5,10-Methylenetetrahydrofolate:glycine hydroxymethyltransferase (EC 2.1.2.1), encoded by Pseudomonas_putida_OUS82.RAST.CDS.3984 or Pseudomonas_putida_OUS82.RAST.CDS.2169 or Pseudomonas_putida_OUS82.RAST.CDS.2887.
- L-Serine → NH3 + Pyruvate in the cytosol_0. L-serine ammonia-lyase (EC 4.2.1.13, 4.3.1.17, 4.3.1.19), encoded by (Pseudomonas_putida_OUS82.RAST.CDS.2554 or Pseudomonas_putida_OUS82.RAST.CDS.2143 or Pseudomonas_putida_OUS82.RAST.CDS.1575) and (Pseudomonas_putida_OUS82.RAST.CDS.2554 or Pseudomonas_putida_OUS82.RAST.CDS.2143 or Pseudomonas_putida_OUS82.RAST.CDS.1575).
- L-Serine + Indoleglycerol phosphate → H2O + L-Tryptophan + Glyceraldehyde3-phosphate in the cytosol_0. L serine hydro lyase adding 1 C indol 3 ylglycerol 3 phosphate L tryptophan and glyceraldehyde 3 phosphate forming (EC 4.2.1.20), encoded by Pseudomonas_putida_OUS82.RAST.CDS.4324 and Pseudomonas_putida_OUS82.RAST.CDS.4325.
- Tetrahydrofolate + S-Aminomethyldihydrolipoylprotein → NH3 + 5-10-Methylenetetrahydrofolate + Dihydrolipolprotein in the cytosol_0. S aminomethyldihydrolipoylprotein 6S tetrahydrofolate aminomethyltransferase ammonia forming (EC 2.1.2.10), encoded by (Pseudomonas_putida_OUS82.RAST.CDS.5812 or Pseudomonas_putida_OUS82.RAST.CDS.2556 or Pseudomonas_putida_OUS82.RAST.CDS.3986) and (Pseudomonas_putida_OUS82.RAST.CDS.2553 or Pseudomonas_putida_OUS82.RAST.CDS.5811).
- NAD + Dihydrolipolprotein ⇌ NADH + H+ + Lipoylprotein in the cytosol_0. dihydrolipoylprotein:NAD+ oxidoreductase (EC 1.8.1.4), encoded by Pseudomonas_putida_OUS82.RAST.CDS.4224 or ((Pseudomonas_putida_OUS82.RAST.CDS.5812 or Pseudomonas_putida_OUS82.RAST.CDS.2556 or Pseudomonas_putida_OUS82.RAST.CDS.3986) and (Pseudomonas_putida_OUS82.RAST.CDS.5813 or Pseudomonas_putida_OUS82.RAST.CDS.3985 or Pseudomonas_putida_OUS82.RAST.CDS.2555)) or (Pseudomonas_putida_OUS82.RAST.CDS.3986 or Pseudomonas_putida_OUS82.RAST.CDS.2556 or Pseudomonas_putida_OUS82.RAST.CDS.5812).
- Glycine + H+ + Lipoylprotein → CO2 + S-Aminomethyldihydrolipoylprotein in the cytosol_0. glycine lipoylprotein oxidoreductase decarboxylating and acceptor aminomethylating (EC 1.4.4.2), encoded by Pseudomonas_putida_OUS82.RAST.CDS.3985 or Pseudomonas_putida_OUS82.RAST.CDS.5813 or Pseudomonas_putida_OUS82.RAST.CDS.2555.
- H2O + O2 + Glycine → NH3 + H2O2 + Glyoxalate in the cytosol_0. glycine oxygen oxidoreductase deaminating (EC 1.4.3.19, 1.4.3.2, 1.4.3.3), encoded by Pseudomonas_putida_OUS82.RAST.CDS.5765.
- L-Threonine ⇌ Glycine + Acetaldehyde in the cytosol_0. L threonine acetaldehyde lyase glycine forming (EC 4.1.2.5), encoded by Pseudomonas_putida_OUS82.RAST.CDS.2168.
- L-Allothreonine ⇌ Glycine + Acetaldehyde in the cytosol_0. L-Allothreonine acetaldehyde-lyase (EC 4.1.2.48, 4.1.2.49, 4.1.2.5), encoded by Pseudomonas_putida_OUS82.RAST.CDS.2168.
- NADP + Glycerate ⇌ NADPH + H+ + Hydroxypyruvate in the cytosol_0. D-Glycerate:NADP+ 2-oxidoreductase (EC 1.1.1.79, 1.1.1.81), encoded by Pseudomonas_putida_OUS82.RAST.CDS.1238.
- NAD + Glycerate ⇌ NADH + H+ + Hydroxypyruvate in the cytosol_0. D Glycerate NAD plus 2 oxidoreductase (EC 1.1.1.26, 1.1.1.29, 1.1.1.81), encoded by Pseudomonas_putida_OUS82.RAST.CDS.1238.
- ATP + L-Homoserine → ADP + H+ + O-Phospho-L-homoserine in the cytosol_0. ATP:L-homoserine O-phosphotransferase (EC 2.7.1.39), encoded by Pseudomonas_putida_OUS82.RAST.CDS.4363.
- H2O + O-Phospho-L-homoserine → Phosphate + L-Threonine in the cytosol_0. O phospho L homoserine phosphate lyase adding waterL threonine forming (EC 4.2.3.1, 4.2.99.2), encoded by Pseudomonas_putida_OUS82.RAST.CDS.6147.
- L-Threonine → NH3 + 2-Oxobutyrate in the cytosol_0. L threonine ammonia lyase 2 oxobutanoate forming (EC 4.3.1.19), encoded by Pseudomonas_putida_OUS82.RAST.CDS.1526 or (Pseudomonas_putida_OUS82.RAST.CDS.5864 or Pseudomonas_putida_OUS82.RAST.CDS.1695).
- H2O + phosphoserine → Phosphate + L-Serine in the cytosol_0. O phospho L serine phosphohydrolase (EC 3.1.3.3), encoded by Pseudomonas_putida_OUS82.RAST.CDS.3965 or (Pseudomonas_putida_OUS82.RAST.CDS.4737 or Pseudomonas_putida_OUS82.RAST.CDS.1884 or Pseudomonas_putida_OUS82.RAST.CDS.376 or Pseudomonas_putida_OUS82.RAST.CDS.5866).
- H2O + Cystathionine → NH3 + L-Cysteine + 2-Oxobutyrate in the cytosol_0. L cystathionine cysteine lyase deaminating 2 oxobutanoate forming (EC 4.4.1.1), encoded by Pseudomonas_putida_OUS82.RAST.CDS.5699.
- D-Serine → NH3 + Pyruvate in the cytosol_0. D-serine ammonia-lyase (EC 4.3.1.18), encoded by Pseudomonas_putida_OUS82.RAST.CDS.4008.
- NAD + Choline ⇌ NADH + H+ + Betaine aldehyde in the cytosol_0. choline dehydrogenase (EC 1.1.1.1), encoded by Pseudomonas_putida_OUS82.RAST.CDS.3989 or Pseudomonas_putida_OUS82.RAST.CDS.221.
- H2O + NAD + Betaine aldehyde → NADH + 2 H+ + BET in the cytosol_0. p-cumic alcohol:NAD+ oxidoreductase (EC 1.2.1.8), encoded by Pseudomonas_putida_OUS82.RAST.CDS.222.
- H2O + NADP + Betaine aldehyde → NADPH + 2 H+ + BET in the cytosol_0. p-Cumic alcohol:NADP+ oxidoreductase (EC 1.2.1.8), encoded by Pseudomonas_putida_OUS82.RAST.CDS.222.